Riboflavin metabolism in an organism or community that the file does not name
Subsystem of MEint3163_SEED_model (celawson87/reverseEcology), a genome-scale metabolic model of an organism or community that the file does not name. It holds 3 reactions and 2 genes.
The model file names no subsystems; reactions are grouped by the subsystem or pathway that their identifiers have in BiGG, VMH, KEGG or MetaCyc, so a group may be only a fragment of its pathway.

- 2 6-7-Dimethyl-8--1-D-ribityllumazine → 4--1-D-Ribitylamino-5-aminouracil + Riboflavin in the cytosol_0. 6,7-Dimethyl-8-(1-D-ribityl)lumazine:6,7-dimethyl-8-(1-D-ribityl) (EC 2.5.1.9), encoded by kb|g.261651.CDS.149.
- 5-Amino-6--5-phosphoribitylaminouracil + NADP ⇌ H+ + 5-Amino-6--5-phosphoribosylaminouracil + NADPH in the cytosol_0. 5-amino-6-(5-phosphoribitylamino)uracil:NADP+ 1'-oxidoreductase (EC 1.1.1.193), encoded by kb|g.261651.CDS.1332.
- 2,5-Diamino-6-(5'-phosphoribosylamino)-4-pyrimidineone + H+ + H2O → 5-Amino-6--5-phosphoribosylaminouracil + NH3 in the cytosol_0. 2,5-Diamino-6-hydroxy-4-(5-phosphoribosylamino)-pyrimidine (EC 3.5.4.26), encoded by kb|g.261651.CDS.1332 and kb|g.261651.CDS.1332.

Genes: kb|g.261651.CDS.149, kb|g.261651.CDS.1332